Mismatch repair - Staphylococcus aureus subsp. aureus MW2 (CA-MRSA)
KEGG pathway sam03430
Organism: Staphylococcus aureus subsp. aureus MW2 (CA-MRSA) (Prokaryotes > Bacteria > Bacilli > Staphylococcus)
Genes are placed on KEGG's reference pathway by orthology. The organism may not use every step.
Class: Genetic Information Processing > Replication and repair

Genes
* mutS (MW1178): DNA mismatch repair protein [K03555]
* mutS2 (MW1027): MutS-like protein [K07456]
* mutL (MW1179): DNA mismatch repair protein [K03572]
* pcrA (MW1846): ATP-depentend DNA helicase [K03657; EC 5.6.2.4]
* ORFID:MW1476 (MW1476): hypothetical protein, similar to exodeoxyribonuclease large subunit [K03601; EC 3.1.11.6]
* ORFID:MW1475 (MW1475): hypothetical protein, similar to exodeoxyribonuclease, small subunit [K03602; EC 3.1.11.6]
* ORFID:MW1586 (MW1586): hypothetical protein, similar to single-strand DNA-specific exonuclease [K07462; EC 3.1.-.-]
* ssb (MW0342): single-strand DNA-binding protein of phage phi Sa 2mw [K03111]
* MW1921: single-strand DNA-binding protein [K03111]
* ORFID:MW2021 (MW2021): hypothetical protein, similar to single strand DNA binding protein [K03111]
* dnaE (MW1646): DNA POLYMERASE III ALPHA SUBUNIT [K02337; EC 2.7.7.7]
* polC (MW1147): DNA polymerase III alpha chain PolC-type [K03763; EC 2.7.7.7]
* dnaN (MW0002): DNA polymerase III beta chain [K02338; EC 2.7.7.7]
* dnaX (MW0433): DNA polymerase III gamma and tau subunits [K02343; EC 2.7.7.7]
* MW1538: conserved hypothetical protein [K02340; EC 2.7.7.7]
* holB (MW0439): probable DNA polymerase III delta prime subunit [K02341; EC 2.7.7.7]
* ORFID:MW1835 (MW1835): hypothetical protein, similar to DNA polymerase III, alpha chain PolC type [K02342; EC 2.7.7.7]
* lig (MW1845): DNA ligase [K01972; EC 6.5.1.2]
